lysinedegradationII in an organism or community that the file does not name
Subsystem of PlantCoreMetabolism v1.3.0 (cropsinsilico/tissue-specific-FBA-models), a genome-scale metabolic model of an organism or community that the file does not name. It holds 3 reactions.

1. ALLYSINE-DEHYDROG-RXN:NIL, EC 1.2.1.31
   NAD + Allysine + H2O → NADH + CPD-468 + 2 H+  (cytoplasm)

2. 2-AMINOADIPATE-AMINOTRANSFERASE-RXN:2-aminoadipate aminotransferase, EC 2.6.1.39
   2-KETOGLUTARATE + CPD-468 → 2K-ADIPATE + L-Glutamate  (cytoplasm)

3. 2-KETO-ADIPATE-DEHYDROG-RXN:NIL
   CO-A + 2K-ADIPATE + NAD → CARBON-DIOXIDE + NADH + GLUTARYL-COA  (mitochondrion)